Reactions with no subsystem in Homo sapiens (part 4 of 5)
Subsystem of ecModel (SysBioChalmers/EnzymeConstrained_humanModels), a genome-scale metabolic model of Homo sapiens. It holds 1978 reactions and 1978 genes.

1197. prot_Q5TCS8_exchange
   -> prot_Q5TCS8  (extracellular)
   Genes: AK9

1198. prot_Q5TCX8_exchange
   -> prot_Q5TCX8  (extracellular)
   Genes: MAP3K21

1199. prot_Q5UE93_exchange
   -> prot_Q5UE93  (extracellular)
   Genes: PIK3R6

1200. prot_Q5VT25_exchange
   -> prot_Q5VT25  (extracellular)
   Genes: CDC42BPA

1201. prot_Q5VTY9_exchange
   -> prot_Q5VTY9  (extracellular)
   Genes: HHAT

1202. prot_Q5VYS8_exchange
   -> prot_Q5VYS8  (extracellular)
   Genes: TUT7

1203. prot_Q5VZY2_exchange
   -> prot_Q5VZY2  (extracellular)
   Genes: PLPP4

1204. prot_Q5W0Z9_exchange
   -> prot_Q5W0Z9  (extracellular)
   Genes: ZDHHC20

1205. prot_Q5XG87_exchange
   -> prot_Q5XG87  (extracellular)
   Genes: TENT4A

1206. prot_Q5XPI4_exchange
   -> prot_Q5XPI4  (extracellular)
   Genes: RNF123

1207. prot_Q63HM1_exchange
   -> prot_Q63HM1  (extracellular)
   Genes: AFMID

1208. prot_Q63HR2_exchange
   -> prot_Q63HR2  (extracellular)
   Genes: TNS2

1209. prot_Q643R3_exchange
   -> prot_Q643R3  (extracellular)
   Genes: LPCAT4

1210. prot_Q67FW5_exchange
   -> prot_Q67FW5  (extracellular)
   Genes: QTGAL

1211. prot_Q68CP4_exchange
   -> prot_Q68CP4  (extracellular)
   Genes: HGSNAT

1212. prot_Q68CQ7_exchange
   -> prot_Q68CQ7  (extracellular)
   Genes: GLT8D1

1213. prot_Q6BCY4_exchange
   -> prot_Q6BCY4  (extracellular)
   Genes: CYB5R2

1214. prot_Q6DT37_exchange
   -> prot_Q6DT37  (extracellular)
   Genes: CDC42BPG

1215. prot_Q6IA69_exchange
   -> prot_Q6IA69  (extracellular)
   Genes: NADSYN1

1216. prot_Q6IPT4_exchange
   -> prot_Q6IPT4  (extracellular)
   Genes: CYB5R5

1217. prot_Q6J9G0_exchange
   -> prot_Q6J9G0  (extracellular)
   Genes: STYK1

1218. prot_Q6JQN1_exchange
   -> prot_Q6JQN1  (extracellular)
   Genes: ACAD10

1219. prot_Q6NUI2_exchange
   -> prot_Q6NUI2  (extracellular)
   Genes: GPAT2

1220. prot_Q6NVY1_exchange
   -> prot_Q6NVY1  (extracellular)
   Genes: HIBCH

1221. prot_Q6P0Q8_exchange
   -> prot_Q6P0Q8  (extracellular)
   Genes: MAST2

1222. prot_Q6P1A2_exchange
   -> prot_Q6P1A2  (extracellular)
   Genes: LPCAT3

1223. prot_Q6P1J6_exchange
   -> prot_Q6P1J6  (extracellular)
   Genes: PLB1

1224. prot_Q6P1M0_exchange
   -> prot_Q6P1M0  (extracellular)
   Genes: SLC27A4

1225. prot_Q6P4F1_exchange
   -> prot_Q6P4F1  (extracellular)
   Genes: POFUT3

1226. prot_Q6P5Z2_exchange
   -> prot_Q6P5Z2  (extracellular)
   Genes: PKN3

1227. prot_Q6P9A2_exchange
   -> prot_Q6P9A2  (extracellular)
   Genes: GALNT18

1228. prot_Q6PCB7_exchange
   -> prot_Q6PCB7  (extracellular)
   Genes: SLC27A1

1229. prot_Q6PCE3_exchange
   -> prot_Q6PCE3  (extracellular)
   Genes: PGM2L1

1230. prot_Q6PFW1_exchange
   -> prot_Q6PFW1  (extracellular)
   Genes: PPIP5K1

1231. prot_Q6PHR2_exchange
   -> prot_Q6PHR2  (extracellular)
   Genes: ULK3

1232. prot_Q6PII5_exchange
   -> prot_Q6PII5  (extracellular)
   Genes: HAGHL

1233. prot_Q6PIY7_exchange
   -> prot_Q6PIY7  (extracellular)
   Genes: TENT2

1234. prot_Q6PKH6_exchange
   -> prot_Q6PKH6  (extracellular)
   Genes: DHRS4L2

1235. prot_Q6PRD7_exchange
   -> prot_Q6PRD7  (extracellular)
   Genes: CEMP1

1236. prot_Q6QHF9_exchange
   -> prot_Q6QHF9  (extracellular)
   Genes: PAOX

1237. prot_Q6SA08_exchange
   -> prot_Q6SA08  (extracellular)
   Genes: TSSK4

1238. prot_Q6UB35_exchange
   -> prot_Q6UB35  (extracellular)
   Genes: MTHFD1L

1239. prot_Q6UVY6_exchange
   -> prot_Q6UVY6  (extracellular)
   Genes: MOXD1

1240. prot_Q6UWM9_exchange
   -> prot_Q6UWM9  (extracellular)
   Genes: UGT2A3

1241. prot_Q6UWP7_exchange
   -> prot_Q6UWP7  (extracellular)
   Genes: LCLAT1

1242. prot_Q6UWU2_exchange
   -> prot_Q6UWU2  (extracellular)
   Genes: GLB1L

1243. prot_Q6UX72_exchange
   -> prot_Q6UX72  (extracellular)
   Genes: B3GNT9

1244. prot_Q6UX98_exchange
   -> prot_Q6UX98  (extracellular)
   Genes: ZDHHC24

1245. prot_Q6VVX0_exchange
   -> prot_Q6VVX0  (extracellular)
   Genes: CYP2R1

1246. prot_Q6XPS3_exchange
   -> prot_Q6XPS3  (extracellular)
   Genes: TPTE2

1247. prot_Q6XQN6_exchange
   -> prot_Q6XQN6  (extracellular)
   Genes: NAPRT

1248. prot_Q6XUX3_exchange
   -> prot_Q6XUX3  (extracellular)
   Genes: DSTYK

1249. prot_Q6Y1H2_exchange
   -> prot_Q6Y1H2  (extracellular)
   Genes: HACD2

1250. prot_Q6Y288_exchange
   -> prot_Q6Y288  (extracellular)
   Genes: B3GLCT

1251. prot_Q6YP21_exchange
   -> prot_Q6YP21  (extracellular)
   Genes: KYAT3

1252. prot_Q6ZMB0_exchange
   -> prot_Q6ZMB0  (extracellular)
   Genes: B3GNT6

1253. prot_Q6ZMG9_exchange
   -> prot_Q6ZMG9  (extracellular)
   Genes: CERS6

1254. prot_Q6ZNC8_exchange
   -> prot_Q6ZNC8  (extracellular)
   Genes: MBOAT1

1255. prot_Q6ZNR0_exchange
   -> prot_Q6ZNR0  (extracellular)
   Genes: TMEM91

1256. prot_Q6ZS86_exchange
   -> prot_Q6ZS86  (extracellular)
   Genes: GK5

1257. prot_Q6ZT21_exchange
   -> prot_Q6ZT21  (extracellular)
   Genes: TMPPE

1258. prot_Q6ZVD8_exchange
   -> prot_Q6ZVD8  (extracellular)
   Genes: PHLPP2

1259. prot_Q6ZWL3_exchange
   -> prot_Q6ZWL3  (extracellular)
   Genes: CYP4V2

1260. prot_Q6ZWT7_exchange
   -> prot_Q6ZWT7  (extracellular)
   Genes: MBOAT2

1261. prot_Q709F0_exchange
   -> prot_Q709F0  (extracellular)
   Genes: ACAD11

1262. prot_Q75T13_exchange
   -> prot_Q75T13  (extracellular)
   Genes: PGAP1

1263. prot_Q76I76_exchange
   -> prot_Q76I76  (extracellular)
   Genes: SSH2

1264. prot_Q76KP1_exchange
   -> prot_Q76KP1  (extracellular)
   Genes: B4GALNT4

1265. prot_Q7KZI7_exchange
   -> prot_Q7KZI7  (extracellular)
   Genes: MARK2

1266. prot_Q7KZN9_exchange
   -> prot_Q7KZN9  (extracellular)
   Genes: COX15

1267. prot_Q7L1T6_exchange
   -> prot_Q7L1T6  (extracellular)
   Genes: CYB5R4

1268. prot_Q7L5N7_exchange
   -> prot_Q7L5N7  (extracellular)
   Genes: LPCAT2

1269. prot_Q7L7X3_exchange
   -> prot_Q7L7X3  (extracellular)
   Genes: TAOK1

1270. prot_Q7LFX5_exchange
   -> prot_Q7LFX5  (extracellular)
   Genes: CHST15

1271. prot_Q7LG56_exchange
   -> prot_Q7LG56  (extracellular)
   Genes: RRM2B

1272. prot_Q7LGA3_exchange
   -> prot_Q7LGA3  (extracellular)
   Genes: HS2ST1

1273. prot_Q7LGC8_exchange
   -> prot_Q7LGC8  (extracellular)
   Genes: CHST3

1274. prot_Q7Z2Z2_exchange
   -> prot_Q7Z2Z2  (extracellular)
   Genes: EFL1

1275. prot_Q7Z3B4_exchange
   -> prot_Q7Z3B4  (extracellular)
   Genes: NUP54

1276. prot_Q7Z449_exchange
   -> prot_Q7Z449  (extracellular)
   Genes: CYP2U1

1277. prot_Q7Z4W1_exchange
   -> prot_Q7Z4W1  (extracellular)
   Genes: DCXR

1278. prot_Q7Z5J1_exchange
   -> prot_Q7Z5J1  (extracellular)
   Genes: HSD11B1L

1279. prot_Q7Z7M8_exchange
   -> prot_Q7Z7M8  (extracellular)
   Genes: B3GNT8

1280. prot_Q7Z7M9_exchange
   -> prot_Q7Z7M9  (extracellular)
   Genes: GALNT5

1281. prot_Q86SF2_exchange
   -> prot_Q86SF2  (extracellular)
   Genes: GALNT7

1282. prot_Q86SG6_exchange
   -> prot_Q86SG6  (extracellular)
   Genes: NEK8

1283. prot_Q86SK9_exchange
   -> prot_Q86SK9  (extracellular)
   Genes: SCD5

1284. prot_Q86SQ9_exchange
   -> prot_Q86SQ9  (extracellular)
   Genes: DHDDS

1285. prot_Q86SR1_exchange
   -> prot_Q86SR1  (extracellular)
   Genes: GALNT10

1286. prot_Q86T03_exchange
   -> prot_Q86T03  (extracellular)
   Genes: PIP4P1

1287. prot_Q86TP1_exchange
   -> prot_Q86TP1  (extracellular)
   Genes: PRUNE1

1288. prot_Q86UE8_exchange
   -> prot_Q86UE8  (extracellular)
   Genes: TLK2

1289. prot_Q86UL3_exchange
   -> prot_Q86UL3  (extracellular)
   Genes: GPAT4

1290. prot_Q86UX6_exchange
   -> prot_Q86UX6  (extracellular)
   Genes: STK32C

1291. prot_Q86UY6_exchange
   -> prot_Q86UY6  (extracellular)
   Genes: NAA40

1292. prot_Q86UY8_exchange
   -> prot_Q86UY8  (extracellular)
   Genes: NT5DC3

1293. prot_Q86V21_exchange
   -> prot_Q86V21  (extracellular)
   Genes: AACS

1294. prot_Q86V86_exchange
   -> prot_Q86V86  (extracellular)
   Genes: PIM3

1295. prot_Q86V88_exchange
   -> prot_Q86V88  (extracellular)
   Genes: MDP1

1296. prot_Q86VD9_exchange
   -> prot_Q86VD9  (extracellular)
   Genes: PIGZ

1297. prot_Q86VQ6_exchange
   -> prot_Q86VQ6  (extracellular)
   Genes: TXNRD3

1298. prot_Q86VZ5_exchange
   -> prot_Q86VZ5  (extracellular)
   Genes: SGMS1

1299. prot_Q86WK7_exchange
   -> prot_Q86WK7  (extracellular)
   Genes: AMIGO3

1300. prot_Q86X52_exchange
   -> prot_Q86X52  (extracellular)
   Genes: CHSY1

1301. prot_Q86XF0_exchange
   -> prot_Q86XF0  (extracellular)
   Genes: DHFR2

1302. prot_Q86XI6_exchange
   -> prot_Q86XI6  (extracellular)
   Genes: PPP1R3B

1303. prot_Q86XP1_exchange
   -> prot_Q86XP1  (extracellular)
   Genes: DGKH

1304. prot_Q86Y07_exchange
   -> prot_Q86Y07  (extracellular)
   Genes: VRK2

1305. prot_Q86Y39_exchange
   -> prot_Q86Y39  (extracellular)
   Genes: NDUFA11

1306. prot_Q86Y97_exchange
   -> prot_Q86Y97  (extracellular)
   Genes: KMT5C

1307. prot_Q86YH6_exchange
   -> prot_Q86YH6  (extracellular)
   Genes: PDSS2

1308. prot_Q86YN1_exchange
   -> prot_Q86YN1  (extracellular)
   Genes: DOLPP1

1309. prot_Q86YV5_exchange
   -> prot_Q86YV5  (extracellular)
   Genes: PRAG1

1310. prot_Q86Z02_exchange
   -> prot_Q86Z02  (extracellular)
   Genes: HIPK1

1311. prot_Q8IU85_exchange
   -> prot_Q8IU85  (extracellular)
   Genes: CAMK1D

1312. prot_Q8IUC8_exchange
   -> prot_Q8IUC8  (extracellular)
   Genes: GALNT13

1313. prot_Q8IUH4_exchange
   -> prot_Q8IUH4  (extracellular)
   Genes: ZDHHC13

1314. prot_Q8IUH5_exchange
   -> prot_Q8IUH5  (extracellular)
   Genes: ZDHHC17

1315. prot_Q8IUZ5_exchange
   -> prot_Q8IUZ5  (extracellular)
   Genes: PHYKPL

1316. prot_Q8IV08_exchange
   -> prot_Q8IV08  (extracellular)
   Genes: PLD3

1317. prot_Q8IV16_exchange
   -> prot_Q8IV16  (extracellular)
   Genes: GPIHBP1

1318. prot_Q8IV63_exchange
   -> prot_Q8IV63  (extracellular)
   Genes: VRK3

1319. prot_Q8IVF5_exchange
   -> prot_Q8IVF5  (extracellular)
   Genes: TIAM2

1320. prot_Q8IVH4_exchange
   -> prot_Q8IVH4  (extracellular)
   Genes: ENSG00000151611

1321. prot_Q8IVH8_exchange
   -> prot_Q8IVH8  (extracellular)
   Genes: MAP4K3

1322. prot_Q8IVS2_exchange
   -> prot_Q8IVS2  (extracellular)
   Genes: MCAT

1323. prot_Q8IVS8_exchange
   -> prot_Q8IVS8  (extracellular)
   Genes: GLYCTK

1324. prot_Q8IVW4_exchange
   -> prot_Q8IVW4  (extracellular)
   Genes: CDKL3

1325. prot_Q8IW41_exchange
   -> prot_Q8IW41  (extracellular)
   Genes: MAPKAPK5

1326. prot_Q8IWU2_exchange
   -> prot_Q8IWU2  (extracellular)
   Genes: LMTK2

1327. prot_Q8IX04_exchange
   -> prot_Q8IX04  (extracellular)
   Genes: UEVLD

1328. prot_Q8IXJ6_exchange
   -> prot_Q8IXJ6  (extracellular)
   Genes: SIRT2

1329. prot_Q8IXK2_exchange
   -> prot_Q8IXK2  (extracellular)
   Genes: GALNT12

1330. prot_Q8IXW5_exchange
   -> prot_Q8IXW5  (extracellular)
   Genes: RPAP2

1331. prot_Q8IY17_exchange
   -> prot_Q8IY17  (extracellular)
   Genes: PNPLA6

1332. prot_Q8IYK4_exchange
   -> prot_Q8IYK4  (extracellular)
   Genes: COLGALT2

1333. prot_Q8IYP9_exchange
   -> prot_Q8IYP9  (extracellular)
   Genes: ZDHHC23

1334. prot_Q8IYT8_exchange
   -> prot_Q8IYT8  (extracellular)
   Genes: ULK2

1335. prot_Q8IZ52_exchange
   -> prot_Q8IZ52  (extracellular)
   Genes: CHPF

1336. prot_Q8IZD2_exchange
   -> prot_Q8IZD2  (extracellular)
   Genes: KMT2E

1337. prot_Q8IZL9_exchange
   -> prot_Q8IZL9  (extracellular)
   Genes: CDK20

1338. prot_Q8IZN3_exchange
   -> prot_Q8IZN3  (extracellular)
   Genes: ZDHHC14

1339. prot_Q8IZV5_exchange
   -> prot_Q8IZV5  (extracellular)
   Genes: RDH10

1340. prot_Q8N0V5_exchange
   -> prot_Q8N0V5  (extracellular)
   Genes: GCNT2

1341. prot_Q8N0W3_exchange
   -> prot_Q8N0W3  (extracellular)
   Genes: FCSK

1342. prot_Q8N159_exchange
   -> prot_Q8N159  (extracellular)
   Genes: NAGS

1343. prot_Q8N1F7_exchange
   -> prot_Q8N1F7  (extracellular)
   Genes: NUP93

1344. prot_Q8N1Q1_exchange
   -> prot_Q8N1Q1  (extracellular)
   Genes: CA13

1345. prot_Q8N2A8_exchange
   -> prot_Q8N2A8  (extracellular)
   Genes: PLD6

1346. prot_Q8N2K0_exchange
   -> prot_Q8N2K0  (extracellular)
   Genes: ABHD12

1347. prot_Q8N335_exchange
   -> prot_Q8N335  (extracellular)
   Genes: GPD1L

1348. prot_Q8N3E9_exchange
   -> prot_Q8N3E9  (extracellular)
   Genes: PLCD3

1349. prot_Q8N3J5_exchange
   -> prot_Q8N3J5  (extracellular)
   Genes: PPM1K

1350. prot_Q8N3Y7_exchange
   -> prot_Q8N3Y7  (extracellular)
   Genes: SDR16C5

1351. prot_Q8N4A0_exchange
   -> prot_Q8N4A0  (extracellular)
   Genes: GALNT4

1352. prot_Q8N4C8_exchange
   -> prot_Q8N4C8  (extracellular)
   Genes: MINK1

1353. prot_Q8N4L2_exchange
   -> prot_Q8N4L2  (extracellular)
   Genes: PIP4P2

1354. prot_Q8N4Q0_exchange
   -> prot_Q8N4Q0  (extracellular)
   Genes: PTGR3

1355. prot_Q8N4T8_exchange
   -> prot_Q8N4T8  (extracellular)
   Genes: CBR4

1356. prot_Q8N568_exchange
   -> prot_Q8N568  (extracellular)
   Genes: DCLK2

1357. prot_Q8N5B7_exchange
   -> prot_Q8N5B7  (extracellular)
   Genes: CERS5

1358. prot_Q8N5D6_exchange
   -> prot_Q8N5D6  (extracellular)
   Genes: GBGT1

1359. prot_Q8N5M1_exchange
   -> prot_Q8N5M1  (extracellular)
   Genes: ATPAF2

1360. prot_Q8N5S9_exchange
   -> prot_Q8N5S9  (extracellular)
   Genes: CAMKK1

1361. prot_Q8N5Z0_exchange
   -> prot_Q8N5Z0  (extracellular)
   Genes: AADAT

1362. prot_Q8N6G5_exchange
   -> prot_Q8N6G5  (extracellular)
   Genes: CSGALNACT2

1363. prot_Q8N6T7_exchange
   -> prot_Q8N6T7  (extracellular)
   Genes: SIRT6

1364. prot_Q8N8Y2_exchange
   -> prot_Q8N8Y2  (extracellular)
   Genes: ATP6V0D2

1365. prot_Q8N961_exchange
   -> prot_Q8N961  (extracellular)
   Genes: ABTB2

1366. prot_Q8N9L9_exchange
   -> prot_Q8N9L9  (extracellular)
   Genes: ACOT4

1367. prot_Q8NB16_exchange
   -> prot_Q8NB16  (extracellular)
   Genes: MLKL

1368. prot_Q8NB49_exchange
   -> prot_Q8NB49  (extracellular)
   Genes: ATP11C

1369. prot_Q8NBE8_exchange
   -> prot_Q8NBE8  (extracellular)
   Genes: ENSG00000213160

1370. prot_Q8NBJ5_exchange
   -> prot_Q8NBJ5  (extracellular)
   Genes: COLGALT1

1371. prot_Q8NBL1_exchange
   -> prot_Q8NBL1  (extracellular)
   Genes: POGLUT1

1372. prot_Q8NBM4_exchange
   -> prot_Q8NBM4  (extracellular)
   Genes: UBAC2

1373. prot_Q8NBN7_exchange
   -> prot_Q8NBN7  (extracellular)
   Genes: RDH13

1374. prot_Q8NBQ5_exchange
   -> prot_Q8NBQ5  (extracellular)
   Genes: HSD17B11

1375. prot_Q8NBX0_exchange
   -> prot_Q8NBX0  (extracellular)
   Genes: SCCPDH

1376. prot_Q8NBZ7_exchange
   -> prot_Q8NBZ7  (extracellular)
   Genes: UXS1

1377. prot_Q8NCC3_exchange
   -> prot_Q8NCC3  (extracellular)
   Genes: PLA2G15

1378. prot_Q8NCE2_exchange
   -> prot_Q8NCE2  (extracellular)
   Genes: MTMR14

1379. prot_Q8NCG7_exchange
   -> prot_Q8NCG7  (extracellular)
   Genes: DAGLB

1380. prot_Q8NCH0_exchange
   -> prot_Q8NCH0  (extracellular)
   Genes: CHST14

1381. prot_Q8NCJ5_exchange
   -> prot_Q8NCJ5  (extracellular)
   Genes: SPRYD3

1382. prot_Q8NCL4_exchange
   -> prot_Q8NCL4  (extracellular)
   Genes: GALNT6

1383. prot_Q8NCR0_exchange
   -> prot_Q8NCR0  (extracellular)
   Genes: B3GALNT2

1384. prot_Q8NCW6_exchange
   -> prot_Q8NCW6  (extracellular)
   Genes: GALNT11

1385. prot_Q8NE62_exchange
   -> prot_Q8NE62  (extracellular)
   Genes: CHDH

1386. prot_Q8NEB5_exchange
   -> prot_Q8NEB5  (extracellular)
   Genes: PLPP5

1387. prot_Q8NEB9_exchange
   -> prot_Q8NEB9  (extracellular)
   Genes: PIK3C3

1388. prot_Q8NEJ0_exchange
   -> prot_Q8NEJ0  (extracellular)
   Genes: DUSP18

1389. prot_Q8NEZ4_exchange
   -> prot_Q8NEZ4  (extracellular)
   Genes: KMT2C

1390. prot_Q8NF37_exchange
   -> prot_Q8NF37  (extracellular)
   Genes: LPCAT1

1391. prot_Q8NFF5_exchange
   -> prot_Q8NFF5  (extracellular)
   Genes: FLAD1

1392. prot_Q8NFH3_exchange
   -> prot_Q8NFH3  (extracellular)
   Genes: NUP43

1393. prot_Q8NFH4_exchange
   -> prot_Q8NFH4  (extracellular)
   Genes: NUP37

1394. prot_Q8NFH5_exchange
   -> prot_Q8NFH5  (extracellular)
   Genes: NUP35

1395. prot_Q8NFI3_exchange
   -> prot_Q8NFI3  (extracellular)
   Genes: ENGASE

1396. prot_Q8NFU5_exchange
   -> prot_Q8NFU5  (extracellular)
   Genes: IPMK

1397. prot_Q8NFW8_exchange
   -> prot_Q8NFW8  (extracellular)
   Genes: CMAS

1398. prot_Q8NG66_exchange
   -> prot_Q8NG66  (extracellular)
   Genes: NEK11

1399. prot_Q8NHU3_exchange
   -> prot_Q8NHU3  (extracellular)
   Genes: SGMS2

1400. prot_Q8TAS1_exchange
   -> prot_Q8TAS1  (extracellular)
   Genes: UHMK1

1401. prot_Q8TBE9_exchange
   -> prot_Q8TBE9  (extracellular)
   Genes: NANP

1402. prot_Q8TBF5_exchange
   -> prot_Q8TBF5  (extracellular)
   Genes: PIGX

1403. prot_Q8TBX8_exchange
   -> prot_Q8TBX8  (extracellular)
   Genes: PIP4K2C

1404. prot_Q8TC12_exchange
   -> prot_Q8TC12  (extracellular)
   Genes: RDH11

1405. prot_Q8TCD5_exchange
   -> prot_Q8TCD5  (extracellular)
   Genes: NT5C

1406. prot_Q8TCD6_exchange
   -> prot_Q8TCD6  (extracellular)
   Genes: PHOSPHO2

1407. prot_Q8TCG2_exchange
   -> prot_Q8TCG2  (extracellular)
   Genes: PI4K2B

1408. prot_Q8TCG5_exchange
   -> prot_Q8TCG5  (extracellular)
   Genes: CPT1C

1409. prot_Q8TCJ2_exchange
   -> prot_Q8TCJ2  (extracellular)
   Genes: STT3B

1410. prot_Q8TCT0_exchange
   -> prot_Q8TCT0  (extracellular)
   Genes: CERK

1411. prot_Q8TD08_exchange
   -> prot_Q8TD08  (extracellular)
   Genes: MAPK15

1412. prot_Q8TD19_exchange
   -> prot_Q8TD19  (extracellular)
   Genes: NEK9

1413. prot_Q8TD30_exchange
   -> prot_Q8TD30  (extracellular)
   Genes: GPT2

1414. prot_Q8TDC3_exchange
   -> prot_Q8TDC3  (extracellular)
   Genes: BRSK1

1415. prot_Q8TDQ7_exchange
   -> prot_Q8TDQ7  (extracellular)
   Genes: GNPDA2

1416. prot_Q8TDR2_exchange
   -> prot_Q8TDR2  (extracellular)
   Genes: STK35

1417. prot_Q8TDX6_exchange
   -> prot_Q8TDX6  (extracellular)
   Genes: CSGALNACT1

1418. prot_Q8TDX7_exchange
   -> prot_Q8TDX7  (extracellular)
   Genes: NEK7

1419. prot_Q8TE04_exchange
   -> prot_Q8TE04  (extracellular)
   Genes: PANK1

1420. prot_Q8TE77_exchange
   -> prot_Q8TE77  (extracellular)
   Genes: SSH3

1421. prot_Q8TE99_exchange
   -> prot_Q8TE99  (extracellular)
   Genes: PXYLP1

1422. prot_Q8TED1_exchange
   -> prot_Q8TED1  (extracellular)
   Genes: GPX8

1423. prot_Q8TEK3_exchange
   -> prot_Q8TEK3  (extracellular)
   Genes: DOT1L

1424. prot_Q8TEM1_exchange
   -> prot_Q8TEM1  (extracellular)
   Genes: NUP210

1425. prot_Q8TEQ8_exchange
   -> prot_Q8TEQ8  (extracellular)
   Genes: PIGO

1426. prot_Q8TET4_exchange
   -> prot_Q8TET4  (extracellular)
   Genes: GANC

1427. prot_Q8WTS1_exchange
   -> prot_Q8WTS1  (extracellular)
   Genes: ABHD5

1428. prot_Q8WTS6_exchange
   -> prot_Q8WTS6  (extracellular)
   Genes: ENSG00000145391

1429. prot_Q8WTX9_exchange
   -> prot_Q8WTX9  (extracellular)
   Genes: ZDHHC1

1430. prot_Q8WUD6_exchange
   -> prot_Q8WUD6  (extracellular)
   Genes: CHPT1

1431. prot_Q8WUK0_exchange
   -> prot_Q8WUK0  (extracellular)
   Genes: PTPMT1

1432. prot_Q8WUM0_exchange
   -> prot_Q8WUM0  (extracellular)
   Genes: NUP133

1433. prot_Q8WUS8_exchange
   -> prot_Q8WUS8  (extracellular)
   Genes: SDR42E1

1434. prot_Q8WUY8_exchange
   -> prot_Q8WUY8  (extracellular)
   Genes: NAT14

1435. prot_Q8WVB3_exchange
   -> prot_Q8WVB3  (extracellular)
   Genes: HEXD

1436. prot_Q8WVQ1_exchange
   -> prot_Q8WVQ1  (extracellular)
   Genes: CANT1

1437. prot_Q8WVX9_exchange
   -> prot_Q8WVX9  (extracellular)
   Genes: FAR1

1438. prot_Q8WVY7_exchange
   -> prot_Q8WVY7  (extracellular)
   Genes: UBLCP1

1439. prot_Q8WWY3_exchange
   -> prot_Q8WWY3  (extracellular)
   Genes: PRPF31

1440. prot_Q8WXE1_exchange
   -> prot_Q8WXE1  (extracellular)
   Genes: ENSG00000164053

1441. prot_Q8WYL5_exchange
   -> prot_Q8WYL5  (extracellular)
   Genes: SSH1

1442. prot_Q8WZ04_exchange
   -> prot_Q8WZ04  (extracellular)
   Genes: LRRC51

1443. prot_Q8WZA1_exchange
   -> prot_Q8WZA1  (extracellular)
   Genes: POMGNT1

1444. prot_Q92187_exchange
   -> prot_Q92187  (extracellular)
   Genes: ST8SIA4

1445. prot_Q92506_exchange
   -> prot_Q92506  (extracellular)
   Genes: HSD17B8

1446. prot_Q92521_exchange
   -> prot_Q92521  (extracellular)
   Genes: PIGB

1447. prot_Q92523_exchange
   -> prot_Q92523  (extracellular)
   Genes: CPT1B

1448. prot_Q92535_exchange
   -> prot_Q92535  (extracellular)
   Genes: PIGC

1449. prot_Q92539_exchange
   -> prot_Q92539  (extracellular)
   Genes: LPIN2

1450. prot_Q92551_exchange
   -> prot_Q92551  (extracellular)
   Genes: IP6K1

1451. prot_Q92562_exchange
   -> prot_Q92562  (extracellular)
   Genes: FIG4

1452. prot_Q92569_exchange
   -> prot_Q92569  (extracellular)
   Genes: PIK3R3

1453. prot_Q92604_exchange
   -> prot_Q92604  (extracellular)
   Genes: LPGAT1

1454. prot_Q92621_exchange
   -> prot_Q92621  (extracellular)
   Genes: NUP205

1455. prot_Q92626_exchange
   -> prot_Q92626  (extracellular)
   Genes: PXDN

1456. prot_Q92630_exchange
   -> prot_Q92630  (extracellular)
   Genes: DYRK2

1457. prot_Q92643_exchange
   -> prot_Q92643  (extracellular)
   Genes: PIGK

1458. prot_Q92685_exchange
   -> prot_Q92685  (extracellular)
   Genes: ALG3

1459. prot_Q92729_exchange
   -> prot_Q92729  (extracellular)
   Genes: PTPRU

1460. prot_Q92781_exchange
   -> prot_Q92781  (extracellular)
   Genes: RDH5

1461. prot_Q92800_exchange
   -> prot_Q92800  (extracellular)
   Genes: EZH1

1462. prot_Q92813_exchange
   -> prot_Q92813  (extracellular)
   Genes: DIO2

1463. prot_Q92819_exchange
   -> prot_Q92819  (extracellular)
   Genes: HAS2

1464. prot_Q92820_exchange
   -> prot_Q92820  (extracellular)
   Genes: GGH

1465. prot_Q92871_exchange
   -> prot_Q92871  (extracellular)
   Genes: PMM1

1466. prot_Q92903_exchange
   -> prot_Q92903  (extracellular)
   Genes: CDS1

1467. prot_Q92947_exchange
   -> prot_Q92947  (extracellular)
   Genes: GCDH

1468. prot_Q93015_exchange
   -> prot_Q93015  (extracellular)
   Genes: NAA80

1469. prot_Q93050_exchange
   -> prot_Q93050  (extracellular)
   Genes: ATP6V0A1

1470. prot_Q93063_exchange
   -> prot_Q93063  (extracellular)
   Genes: EXT2

1471. prot_Q93096_exchange
   -> prot_Q93096  (extracellular)
   Genes: PTP4A1

1472. prot_Q93099_exchange
   -> prot_Q93099  (extracellular)
   Genes: HGD

1473. prot_Q969F9_exchange
   -> prot_Q969F9  (extracellular)
   Genes: HPS3

1474. prot_Q969G6_exchange
   -> prot_Q969G6  (extracellular)
   Genes: RFK

1475. prot_Q969K7_exchange
   -> prot_Q969K7  (extracellular)
   Genes: TMEM54

1476. prot_Q969N2_exchange
   -> prot_Q969N2  (extracellular)
   Genes: PIGT

1477. prot_Q969S9_exchange
   -> prot_Q969S9  (extracellular)
   Genes: GFM2

1478. prot_Q969T7_exchange
   -> prot_Q969T7  (extracellular)
   Genes: NT5C3B

1479. prot_Q969W1_exchange
   -> prot_Q969W1  (extracellular)
   Genes: ZDHHC16

1480. prot_Q969X2_exchange
   -> prot_Q969X2  (extracellular)
   Genes: ST6GALNAC6

1481. prot_Q96A05_exchange
   -> prot_Q96A05  (extracellular)
   Genes: ATP6V1E2

1482. prot_Q96AB6_exchange
   -> prot_Q96AB6  (extracellular)
   Genes: NTAN1

1483. prot_Q96AD5_exchange
   -> prot_Q96AD5  (extracellular)
   Genes: PNPLA2

1484. prot_Q96AT9_exchange
   -> prot_Q96AT9  (extracellular)
   Genes: RPE

1485. prot_Q96BR1_exchange
   -> prot_Q96BR1  (extracellular)
   Genes: SGK3

1486. prot_Q96C11_exchange
   -> prot_Q96C11  (extracellular)
   Genes: FGGY

1487. prot_Q96C23_exchange
   -> prot_Q96C23  (extracellular)
   Genes: GALM

1488. prot_Q96C36_exchange
   -> prot_Q96C36  (extracellular)
   Genes: PYCR2

1489. prot_Q96C45_exchange
   -> prot_Q96C45  (extracellular)
   Genes: ULK4

1490. prot_Q96CD2_exchange
   -> prot_Q96CD2  (extracellular)
   Genes: PPCDC

1491. prot_Q96CM8_exchange
   -> prot_Q96CM8  (extracellular)
   Genes: ACSF2

1492. prot_Q96DU7_exchange
   -> prot_Q96DU7  (extracellular)
   Genes: ITPKC

1493. prot_Q96EB6_exchange
   -> prot_Q96EB6  (extracellular)
   Genes: SIRT1

1494. prot_Q96EK6_exchange
   -> prot_Q96EK6  (extracellular)
   Genes: GNPNAT1

1495. prot_Q96EU7_exchange
   -> prot_Q96EU7  (extracellular)
   Genes: C1GALT1C1

1496. prot_Q96EY8_exchange
   -> prot_Q96EY8  (extracellular)
   Genes: MMAB

1497. prot_Q96F10_exchange
   -> prot_Q96F10  (extracellular)
   Genes: SAT2

1498. prot_Q96F25_exchange
   -> prot_Q96F25  (extracellular)
   Genes: ALG14

1499. prot_Q96FL9_exchange
   -> prot_Q96FL9  (extracellular)
   Genes: GALNT14

1500. prot_Q96G03_exchange
   -> prot_Q96G03  (extracellular)
   Genes: PGM2

1501. prot_Q96G23_exchange
   -> prot_Q96G23  (extracellular)
   Genes: CERS2

1502. prot_Q96GA7_exchange
   -> prot_Q96GA7  (extracellular)
   Genes: SDSL

1503. prot_Q96GD0_exchange
   -> prot_Q96GD0  (extracellular)
   Genes: PDXP

1504. prot_Q96GD4_exchange
   -> prot_Q96GD4  (extracellular)
   Genes: AURKB

1505. prot_Q96GM1_exchange
   -> prot_Q96GM1  (extracellular)
   Genes: PLPPR2

1506. prot_Q96GP6_exchange
   -> prot_Q96GP6  (extracellular)
   Genes: SCARF2

1507. prot_Q96GR4_exchange
   -> prot_Q96GR4  (extracellular)
   Genes: ZDHHC12

1508. prot_Q96GX5_exchange
   -> prot_Q96GX5  (extracellular)
   Genes: MASTL

1509. prot_Q96GX9_exchange
   -> prot_Q96GX9  (extracellular)
   Genes: APIP

1510. prot_Q96H96_exchange
   -> prot_Q96H96  (extracellular)
   Genes: COQ2

1511. prot_Q96HA8_exchange
   -> prot_Q96HA8  (extracellular)
   Genes: NTAQ1

1512. prot_Q96HN2_exchange
   -> prot_Q96HN2  (extracellular)
   Genes: AHCYL2

1513. prot_Q96HS1_exchange
   -> prot_Q96HS1  (extracellular)
   Genes: PGAM5

1514. prot_Q96HY7_exchange
   -> prot_Q96HY7  (extracellular)
   Genes: DHTKD1

1515. prot_Q96I15_exchange
   -> prot_Q96I15  (extracellular)
   Genes: SCLY

1516. prot_Q96I23_exchange
   -> prot_Q96I23  (extracellular)
   Genes: PYURF

1517. prot_Q96I99_exchange
   -> prot_Q96I99  (extracellular)
   Genes: SUCLG2

1518. prot_Q96IJ6_exchange
   -> prot_Q96IJ6  (extracellular)
   Genes: GMPPA

1519. prot_Q96IV6_exchange
   -> prot_Q96IV6  (extracellular)
   Genes: FAXDC2

1520. prot_Q96IX5_exchange
   -> prot_Q96IX5  (extracellular)
   Genes: ATP5MK

1521. prot_Q96J92_exchange
   -> prot_Q96J92  (extracellular)
   Genes: WNK4

1522. prot_Q96KB5_exchange
   -> prot_Q96KB5  (extracellular)
   Genes: PBK

1523. prot_Q96KP4_exchange
   -> prot_Q96KP4  (extracellular)
   Genes: CNDP2

1524. prot_Q96KQ7_exchange
   -> prot_Q96KQ7  (extracellular)
   Genes: EHMT2

1525. prot_Q96L34_exchange
   -> prot_Q96L34  (extracellular)
   Genes: MARK4

1526. prot_Q96L58_exchange
   -> prot_Q96L58  (extracellular)
   Genes: B3GALT6

1527. prot_Q96L73_exchange
   -> prot_Q96L73  (extracellular)
   Genes: NSD1

1528. prot_Q96MI6_exchange
   -> prot_Q96MI6  (extracellular)
   Genes: PPM1M

1529. prot_Q96N66_exchange
   -> prot_Q96N66  (extracellular)
   Genes: MBOAT7

1530. prot_Q96PD7_exchange
   -> prot_Q96PD7  (extracellular)
   Genes: DGAT2

1531. prot_Q96PE3_exchange
   -> prot_Q96PE3  (extracellular)
   Genes: INPP4A

1532. prot_Q96PE7_exchange
   -> prot_Q96PE7  (extracellular)
   Genes: MCEE

1533. prot_Q96PN8_exchange
   -> prot_Q96PN8  (extracellular)
   Genes: TSSK3

1534. prot_Q96PY6_exchange
   -> prot_Q96PY6  (extracellular)
   Genes: NEK1

1535. prot_Q96Q04_exchange
   -> prot_Q96Q04  (extracellular)
   Genes: LMTK3

1536. prot_Q96Q11_exchange
   -> prot_Q96Q11  (extracellular)
   Genes: TRNT1

1537. prot_Q96Q15_exchange
   -> prot_Q96Q15  (extracellular)
   Genes: SMG1

1538. prot_Q96Q40_exchange
   -> prot_Q96Q40  (extracellular)
   Genes: CDK15

1539. prot_Q96RG2_exchange
   -> prot_Q96RG2  (extracellular)
   Genes: PASK

1540. prot_Q96RP9_exchange
   -> prot_Q96RP9  (extracellular)
   Genes: GFM1

1541. prot_Q96RQ3_exchange
   -> prot_Q96RQ3  (extracellular)
   Genes: MCCC1

1542. prot_Q96RR4_exchange
   -> prot_Q96RR4  (extracellular)
   Genes: CAMKK2

1543. prot_Q96RU7_exchange
   -> prot_Q96RU7  (extracellular)
   Genes: TRIB3

1544. prot_Q96S38_exchange
   -> prot_Q96S38  (extracellular)
   Genes: RPS6KC1

1545. prot_Q96S44_exchange
   -> prot_Q96S44  (extracellular)
   Genes: TP53RK

1546. prot_Q96S52_exchange
   -> prot_Q96S52  (extracellular)
   Genes: PIGS

1547. prot_Q96S53_exchange
   -> prot_Q96S53  (extracellular)
   Genes: TESK2

1548. prot_Q96SB4_exchange
   -> prot_Q96SB4  (extracellular)
   Genes: SRPK1

1549. prot_Q96SL4_exchange
   -> prot_Q96SL4  (extracellular)
   Genes: GPX7

1550. prot_Q96SQ9_exchange
   -> prot_Q96SQ9  (extracellular)
   Genes: CYP2S1

1551. prot_Q96SZ5_exchange
   -> prot_Q96SZ5  (extracellular)
   Genes: ADO

1552. prot_Q96T68_exchange
   -> prot_Q96T68  (extracellular)
   Genes: SETDB2

1553. prot_Q99259_exchange
   -> prot_Q99259  (extracellular)
   Genes: GAD1

1554. prot_Q99424_exchange
   -> prot_Q99424  (extracellular)
   Genes: ACOX2

1555. prot_Q99426_exchange
   -> prot_Q99426  (extracellular)
   Genes: TBCB

1556. prot_Q99437_exchange
   -> prot_Q99437  (extracellular)
   Genes: ATP6V0B

1557. prot_Q99447_exchange
   -> prot_Q99447  (extracellular)
   Genes: PCYT2

1558. prot_Q99487_exchange
   -> prot_Q99487  (extracellular)
   Genes: PAFAH2

1559. prot_Q99504_exchange
   -> prot_Q99504  (extracellular)
   Genes: EYA3

1560. prot_Q99519_exchange
   -> prot_Q99519  (extracellular)
   Genes: NEU1

1561. prot_Q99538_exchange
   -> prot_Q99538  (extracellular)
   Genes: LGMN

1562. prot_Q99541_exchange
   -> prot_Q99541  (extracellular)
   Genes: PLIN2

1563. prot_Q99558_exchange
   -> prot_Q99558  (extracellular)
   Genes: MAP3K14

1564. prot_Q99567_exchange
   -> prot_Q99567  (extracellular)
   Genes: NUP88

1565. prot_Q99570_exchange
   -> prot_Q99570  (extracellular)
   Genes: PIK3R4

1566. prot_Q99638_exchange
   -> prot_Q99638  (extracellular)
   Genes: RAD9A

1567. prot_Q99640_exchange
   -> prot_Q99640  (extracellular)
   Genes: PKMYT1

1568. prot_Q99643_exchange
   -> prot_Q99643  (extracellular)
   Genes: SDHC

1569. prot_Q99683_exchange
   -> prot_Q99683  (extracellular)
   Genes: MAP3K5

1570. prot_Q99685_exchange
   -> prot_Q99685  (extracellular)
   Genes: MGLL

1571. prot_Q99707_exchange
   -> prot_Q99707  (extracellular)
   Genes: MTR

1572. prot_Q99714_exchange
   -> prot_Q99714  (extracellular)
   Genes: HSD17B10

1573. prot_Q99735_exchange
   -> prot_Q99735  (extracellular)
   Genes: MGST2

1574. prot_Q99743_exchange
   -> prot_Q99743  (extracellular)
   Genes: NPAS2

1575. prot_Q99755_exchange
   -> prot_Q99755  (extracellular)
   Genes: PIP5K1A

1576. prot_Q99757_exchange
   -> prot_Q99757  (extracellular)
   Genes: TXN2

1577. prot_Q99759_exchange
   -> prot_Q99759  (extracellular)
   Genes: MAP3K3

1578. prot_Q99766_exchange
   -> prot_Q99766  (extracellular)
   Genes: DMAC2L

1579. prot_Q99798_exchange
   -> prot_Q99798  (extracellular)
   Genes: ACO2

1580. prot_Q99807_exchange
   -> prot_Q99807  (extracellular)
   Genes: COQ7

1581. prot_Q99943_exchange
   -> prot_Q99943  (extracellular)
   Genes: AGPAT1

1582. prot_Q99952_exchange
   -> prot_Q99952  (extracellular)
   Genes: PTPN18

1583. prot_Q99986_exchange
   -> prot_Q99986  (extracellular)
   Genes: VRK1

1584. prot_Q99999_exchange
   -> prot_Q99999  (extracellular)
   Genes: GAL3ST1

1585. prot_Q9BQ69_exchange
   -> prot_Q9BQ69  (extracellular)
   Genes: MACROD1

1586. prot_Q9BQG0_exchange
   -> prot_Q9BQG0  (extracellular)
   Genes: MYBBP1A

1587. prot_Q9BQG2_exchange
   -> prot_Q9BQG2  (extracellular)
   Genes: NUDT12

1588. prot_Q9BQI3_exchange
   -> prot_Q9BQI3  (extracellular)
   Genes: EIF2AK1